output_orthofinder_from_ec042 (PaulineGHG/aucomana): glycogen biosynthesis III (from alpha-maltose 1-phosphate)
Organism: an organism or community that the file does not name
3 reactions and 3 genes.

1. phosphoglucomutase (PHOSPHOGLUCMUT-RXN)
   α-D-glucopyranose 1-phosphate <=> D-glucopyranose 6-phosphate  (cytosol)
   Genes: c0775

2. 1,4-alpha-glucan branching enzyme (RXN-18777)
   a (1→4)-α-D-glucan => a GlgE-glycogen  (cytosol)
   Genes: c4219

3. trehalose phosphatase (TREHALOSEPHOSPHA-RXN)
   α,α-trehalose 6-phosphate + H2O => α,α-trehalose + phosphate  (cytosol)
   Genes: c2311

Genes: c0775, c4219, c2311